Organism: Mus musculus
Category: Metabolic
Propagated by homology from PW036139

Description
A triglyceride (TG, triacylglycerol, TAG, or triacylglyceride) is an ester derived from glycerol and three fatty acids. Triglycerides are the main constituents of body fat in humans and other animals, as well as vegetable fat. They are also present in the blood to enable the bidirectional transference of adipose fat and blood glucose from the liver, and are a major component of human skin oils. (Wikipedia) De novo biosynthesis of triglycerides is also known as the phosphatidic acid pathway, and it is mainly associated with the liver and adipose tissue. All membrane-localized enzymes are coloured dark green in the image. First, dihydroxyacetone phosphate (or glycerone phosphate) from glycolysis is used by the cytosolic enzyme glycerol-3-phosphate dehydrogenase [NAD(+)] to synthesize sn-glycerol 3-phosphate. Second, the mitochondrial outer membrane enzyme glycerol-3-phosphate acyltransferase esterifies an acyl-group to the sn-1 position of sn-glycerol 3-phosphate to form 1-acyl-sn-glycerol 3-phosphate (lysophosphatidic acid or LPA). The next three steps are localized to the endoplasmic reticulum membrane. The enzyme 1-acyl-sn-glycerol-3-phosphate acyltransferase converts LPA into phosphatidic acid (1,2-diacyl-sn-glycerol 3-phosphate) by esterifying an acyl-group to the sn-2 position of the glycerol backbone. Next, magnesium-dependent phosphatidate phosphatase catalyzes the conversion of phosphatidic acid into diacylglycerol. Last, the enzyme diacylglycerol O-acyltransferase synthesizes triacylglycerol from diacylglycerol and a fatty acyl-CoA.

Proteins
Glycerol-3-phosphate dehydrogenase [NAD(+)], cytoplasmic (Gpd1, P13707); Glycerol-3-phosphate dehydrogenase [NAD(+)], cytoplasmic (Gpd1, Q5DTS5); Glycerol-3-phosphate acyltransferase; 1-acyl-sn-glycerol-3-phosphate acyltransferase

Genes in the diagram
Gpam, Agpat1, Lpin1, Dgat1

Metabolites
Adrenoyl-CoA; Coenzyme A; DG(20:3(8Z,11Z,14Z)/22:6(4Z,7Z,10Z,13Z,16Z,19Z)/0:0); Dihomo-γ-Linolenoyl-CoA; Dihydroxyacetone phosphate; Docosahexaenoyl-CoA; Glycerol 3-phosphate; Hydrogen Ion; LysoPA(20:3(8Z,11Z,14Z)/0:0); NAD; NADH; PA(20:3(8Z,11Z,14Z)/22:6(4Z,7Z,10Z,13Z,16Z,19Z)); Phosphate; TG(20:3(8Z,11Z,14Z)/22:6(4Z,7Z,10Z,13Z,16Z,19Z)/22:4(7Z,10Z,13Z,16Z)); Water

Reactions among these elements
1. Dihydroxyacetone phosphate + NADH => Glycerol 3-phosphate + NAD; catalyst: Glycerol-3-phosphate dehydrogenase [NAD(+)], cytoplasmic (Gpd1)
2. Dihomo-γ-Linolenoyl-CoA + Glycerol 3-phosphate => Coenzyme A + LysoPA(20:3(8Z,11Z,14Z)/0:0); catalyst: Glycerol-3-phosphate acyltransferase (Gpam)
3. LysoPA(20:3(8Z,11Z,14Z)/0:0) + Docosahexaenoyl-CoA => Coenzyme A + PA(20:3(8Z,11Z,14Z)/22:6(4Z,7Z,10Z,13Z,16Z,19Z)); catalyst: 1-Acyl-sn-glycerol-3-phosphate acyltransferase (Agpat2)
4. PA(20:3(8Z,11Z,14Z)/22:6(4Z,7Z,10Z,13Z,16Z,19Z)) + Water => DG(20:3(8Z,11Z,14Z)/22:6(4Z,7Z,10Z,13Z,16Z,19Z)/0:0) + Phosphate; catalyst: Phosphatidate phosphatase (Lpin1)
5. DG(20:3(8Z,11Z,14Z)/22:6(4Z,7Z,10Z,13Z,16Z,19Z)/0:0) + Adrenoyl-CoA => TG(20:3(8Z,11Z,14Z)/22:6(4Z,7Z,10Z,13Z,16Z,19Z)/22:4(7Z,10Z,13Z,16Z)) + Coenzyme A; catalyst: Diacylglycerol O-acyltransferase

Pathway: De Novo Triacylglycerol Biosynthesis TG(20:3(8Z,11Z,14Z)/22:6(4Z,7Z,10Z,13Z,16Z,19Z)/22:4(7Z,10Z,13Z,16Z)) (PW143248)